One subsystem of Path2Models BMID000000140960, a genome-scale metabolic model of Streptococcus pneumoniae serotype 19F (strain G54): 5 reactions and 4 genes.
The model assigns no subsystems; reactions are grouped by the KEGG pathway of their KEGG reaction, so a group may be only a fragment of its pathway. Arrows are two-way because the pipeline did not curate directions.

1. D-glyceraldehyde-3-phosphate aldose-ketose-isomerase, EC 5.3.1.1
   glycerone phosphate <-> D-glyceraldehyde 3-phosphate  (intracellular)
   Genes: SPG_1500 or MetaCyc_GCA3_1498_MONOMER

2. 1D-myo-Inositol 4-phosphate phosphohydrolase, EC 3.1.3.25
   H2O + 1D-myo-inositol 4-phosphate(2-) <-> myo-inositol + phosphate  (intracellular)
   Genes: SPG_1344

3. 1D-myo-Inositol 3-phosphate phosphohydrolase, EC 3.1.3.25
   H2O + 1D-myo-inositol 3-phosphate(2-) <-> myo-inositol + phosphate  (intracellular)
   Genes: SPG_1344 or MetaCyc_GCA3_1343_MONOMER

4. 1D-myo-Inositol 1-phosphate phosphohydrolase, EC 3.1.3.25
   H2O + 1D-myo-inositol 1-phosphate(2-) <-> myo-inositol + phosphate  (intracellular)
   Genes: SPG_1344 or MetaCyc_GCA3_1343_MONOMER

5. 1D-myo-inositol-3-phosphate lyase (isomerizing), EC 5.5.1.4
   beta-D-glucose 6-phosphate(2-) <-> 1D-myo-inositol 3-phosphate(2-)  (intracellular)

Subsystem: Inositol phosphate metabolism